Galactose metabolism in an organism or community that the file does not name
Subsystem of Actinobacillus_5 (cgj-tang/MAMBO_MCMC_run), a genome-scale metabolic model of an organism or community that the file does not name. It holds 4 reactions and 5 genes.
The model file names no subsystems; reactions are grouped by the subsystem or pathway that their identifiers have in BiGG, VMH, KEGG or MetaCyc, so a group may be only a fragment of its pathway.

1. ATP:D-galactose 1-phosphotransferase (rxn00808_c0), EC 2.7.1.6
   ATP + Galactose <-> ADP + D-Galactose 1-phosphate  (cytosol_0)
   Genes: kb|g.2152.peg.75

2. UTP:alpha-D-hexose-1-phosphate uridylyltransferase (rxn00355_c0), EC 2.7.7.10
   UTP + D-Galactose 1-phosphate <-> PPi + UDP-galactose  (cytosol_0)
   Genes: kb|g.2152.peg.307

3. UDPglucose 4-epimerase (rxn00214_c0), EC 5.1.3.2
   UDP-glucose <-> UDP-galactose  (cytosol_0)
   Genes: kb|g.2152.peg.421

4. ATP:D-tagatose-6-phosphate 1-phosphotransferase (rxn02314_c0), EC 2.7.1.11, 2.7.1.144, 2.7.1.56
   ATP + D-Tagatose 6-phosphate <-> ADP + D-Tagatose 1,6-biphosphate  (cytosol_0)
   Genes: (kb|g.2152.peg.917) or (unknown gene and (kb|g.2152.peg.1873))